Achromobacter xylosoxidans GCA_001707475.1 (cristalzucsd/Achromobacter_xylosoxidans), a genome-scale metabolic model of Achromobacter xylosoxidans: subsystems with one or two reactions
The model file names no subsystems; reactions are grouped by the subsystem or pathway that their identifiers have in BiGG, VMH, KEGG or MetaCyc, so a group may be only a fragment of its pathway.

- H2O + CO2 <=> H+ + Bicarbonate in the cytoplasm. HCO3 equilibration reaction (EC 4.2.1.1), encoded by G_ODA08382__46__1 or G_OCZ92108__46__1.
Subsystem: Butanoate metabolism

- O2 + 2 H2O + Urate => Hydrogen peroxide + CO2 + Allantoin in the cytoplasm. Uricase (EC 1.7.3.3), encoded by G_OCZ69019__46__1.
Subsystem: Nucleotides and nucleic acids

- Hydrogen cyanide + Thiosulfate => Thiocyanate + H+ + Sulfite in the cytoplasm. Cyanide sulfurtransferase (EC 2.8.1.1), encoded by G_OCZ99845__46__1 or G_ODA08334__46__1.
Subsystem: Sulfite metabolism

- 2 H+ + 2 Superoxide anion => O2 + Hydrogen peroxide in the cytoplasm. Superoxide dismutase (EC 1.15.1.1), encoded by G_OCZ96587__46__1 or G_OCZ96587__46__1 or G_ODA05776__46__1 or G_OCZ66795__46__1.
- 2 Hydrogen peroxide => O2 + 2 H2O in the cytoplasm. Catalase (EC 1.11.1.21, 1.11.1.6), encoded by G_OCZ97261__46__1 or G_OCZ92466__46__1 or G_OCZ92466__46__1.
Subsystem: ROS Detoxification

- NAD+ + Choline => H+ + Betaine aldehyde + NADH in the cytoplasm. Choline dehydrogenase (EC 1.1.1.1), encoded by G_OCZ67022__46__1 or G_OCZ65205__46__1 or G_ODA00087__46__1 or G_OCZ92431__46__1.
Subsystem: Other Amino Acid Metabolism

- S-Adenosyl-L-methionine + Trans-Aconitate => S-Adenosyl-L-homocysteine + E-3-carboxy-2-pentenedioate 6-methyl ester in the cytoplasm. Trans-aconitate methyltransferase (EC 2.1.1.144), encoded by G_OCZ77993__46__1.
- Trans-Aconitate <=> Cis-Aconitate in the cytoplasm. Aconitate isomerase (spontaneous) (EC 5.3.3.7), spontaneous (no gene).
Subsystem: Alternate Carbon

- ATP + H2O => H+ + ADP + Phosphate in the cytoplasm. ATP maintenance requirement (EC 3.6.1.5, 3.6.3.34, 3.6.3.20, 3.6.3.53, 3.6.3.8, 3.6.3.32, 3.6.4.12, 3.6.3.48, 3.6.3.40, 3.6.3.9, 3.6.3.23, 3.6.3.22, 3.6.3.54, 3.6.3.1, 3.6.1.8, 3.6.3.29, 3.6.3.17, 3.6.3.50, 3.6.3.39, 3.6.3.19, 3.6.3.4, 3.6.3.35, 3.6.3.16, 3.6.4.4, 3.6.3.37, 3.6.4.8, 3.6.3.31, 3.6.3.6, 3.6.4.5, 3.6.3.52, 3.6.3.2, 3.6.3.14, 3.6.3.51, 3.6.3.25, 3.6.3.38, 3.6.3.33, 3.6.3.43, 3.6.4.10, 3.6.4.13, 3.6.3.3, 3.6.3.10, 3.6.3.24, 3.6.3.44, 3.6.3.15, 3.6.3.5, 3.6.1.3, 3.6.1.15, 3.6.4.2, 3.6.4.3, 3.6.3.42, 3.6.3.11, 3.6.3.28, 3.6.3.30, 3.6.4.1, 3.6.4.11, 3.6.3.47, 3.6.4.6, 3.6.3.36, 3.6.3.21, 3.6.3.12, 3.6.3.18, 3.6.3.26, 3.6.3.27, 3.6.3.7, 3.6.4.9, 3.6.4.7, 3.6.3.46, 3.6.3.41, 3.6.3.49), no gene assigned.
- ATP + H2O => H+ + ADP + Phosphate in the cytoplasm. Nucleoside-triphosphatase (ATP) (EC 3.6.1.5, 3.6.3.34, 3.6.3.20, 3.6.3.53, 3.6.3.8, 3.6.3.32, 3.6.4.12, 3.6.3.48, 3.6.3.40, 3.6.3.9, 3.6.3.23, 3.6.3.22, 3.6.3.54, 3.6.3.1, 3.6.1.8, 3.6.3.29, 3.6.3.17, 3.6.3.50, 3.6.3.39, 3.6.3.19, 3.6.3.4, 3.6.3.35, 3.6.3.16, 3.6.4.4, 3.6.3.37, 3.6.4.8, 3.6.3.31, 3.6.3.6, 3.6.4.5, 3.6.3.52, 3.6.3.2, 3.6.3.14, 3.6.3.51, 3.6.3.25, 3.6.3.38, 3.6.3.33, 3.6.3.43, 3.6.4.10, 3.6.4.13, 3.6.3.3, 3.6.3.10, 3.6.3.24, 3.6.3.44, 3.6.3.15, 3.6.3.5, 3.6.1.3, 3.6.1.15, 3.6.4.2, 3.6.4.3, 3.6.3.42, 3.6.3.11, 3.6.3.28, 3.6.3.30, 3.6.4.1, 3.6.4.11, 3.6.3.47, 3.6.4.6, 3.6.3.36, 3.6.3.21, 3.6.3.12, 3.6.3.18, 3.6.3.26, 3.6.3.27, 3.6.3.7, 3.6.4.9, 3.6.4.7, 3.6.3.46, 3.6.3.41, 3.6.3.49), encoded by G_OCZ99798__46__1 or G_OCZ93534__46__1.
Subsystem: Biomass and maintenance functions

- ATP + H2O + Selenide => Phosphate + AMP + Selenophosphate in the cytoplasm. Selenophosphate synthase (EC 2.7.9.3), encoded by G_OCZ94881__46__1.
Subsystem: Selenoamino acid metabolism

- Hydrogen peroxide + Reduced thioredoxin => Oxidized thioredoxin + 2 H2O in the cytoplasm. Hydrogen peroxide reductase (thioredoxin) (EC 1.11.1.15, 1.11.1.16), encoded by (G_OCZ63725__46__1 and G_OCZ63726__46__1) or G_ODA00011__46__1 or G_OCZ86057__46__1 or G_OCZ74985__46__1 or G_ODA05753__46__1 or G_OCZ74969__46__1.
Subsystem: Cofactor and Prosthetic Group Metabolism

- 2 Flavodoxin semi oxidized + NADPH => 2 Flavodoxin reduced + H+ + NADP+ in the cytoplasm. Flavodoxin reductase (NADPH), encoded by G_OCZ63756__46__1.
Subsystem: Iron uptake and metabolism

- 3-Oxoadipyl-CoA + CoA => Acetyl-CoA + Succinyl-CoA in the cytoplasm. 3-oxoadipyl-CoA thiolase (EC 2.3.1.16, 2.3.1.174), encoded by G_ODA14216__46__1 or G_ODA09516__46__1 or G_OCZ96596__46__1 or G_OCZ90602__46__1 or G_OCZ96019__46__1 or G_OCZ96013__46__1 or G_OCZ85268__46__1 or G_OCZ85264__46__1 or G_ODA00338__46__1 or G_ODA05773__46__1.
Subsystem: Benzoate degradation

- 2 Reduced glutathione + Hydrogen peroxide => 2 H2O + Oxidized glutathione in the cytoplasm. Glutathione peridoxase (EC 1.11.1.9), encoded by G_OCZ86057__46__1.
Subsystem: Glutathione metabolism

- Hydroxymethylglutaryl CoA => Acetyl-CoA + Acetoacetate in the cytoplasm. Hydroxymethylglutaryl-CoA lyase (EC 4.1.3.4), encoded by G_OCZ70456__46__1.
Subsystem: Terpenoid backbone biosynthesis

- NAD+ + H2O + Betaine aldehyde => 2 H+ + Glycine betaine + NADH in the cytoplasm. Betaine-aldehyde dehydrogenase (EC 1.2.1.8), encoded by G_OCZ70081__46__1.
Subsystem: Glycine, serine and threonine metabolism

- NADP+ + H2O + Betaine aldehyde => 2 H+ + Glycine betaine + NADPH in the cytoplasm. Betaine-aldehyde dehydrogenase (EC 1.2.1.8), encoded by G_OCZ70081__46__1.
Subsystem: Alternate Carbon and Nitrogen source, Amines and Polyamines Metabolism

- H2O + FMN => Phosphate + Riboflavin in the cytoplasm. Acid phosphatase (FMN) (EC 3.1.3.102, 3.1.3.2), encoded by G_OCZ85236__46__1.
Subsystem: Riboflavin metabolism